2807625.3 (emmamglass/PATHGENN): Pentose phosphate pathway
Organism: Staphylococcus sp. SM3655
21 reactions and 28 genes.
The model file names no subsystems; reactions are grouped by the subsystem or pathway that their identifiers have in BiGG, VMH, KEGG or MetaCyc, so a group may be only a fragment of its pathway.
Gene identifiers with a prefix, such as sau:SA2220, appear to be sequence matches in KEGG and can belong to other species.

- Glycerate + ATP <-> 2-Phospho-D-glycerate + ADP + H+ in the cytosol. ATP:(R)-glycerate 2-phosphotransferase (EC 2.7.1.-, 2.7.1.165, 2.7.1.31), encoded by sau:SA2220 or caer:CSV91_07250 or sam:MW0704.
- D-Ribose + ATP <-> ribose-5-phosphate + ADP + H+ in the cytosol. Ribokinase (EC 2.7.1.15), encoded by mbj:KQ51_01759 or sau:SA0258.
- ribose-5-phosphate <-> D-Ribulose5-phosphate in the cytosol. 5-phosphoribose isomerase (EC 5.3.1.6), encoded by sar:SAR2422 or tmt:Tmath_0186 or pcay:FRD00_24375.
- 6-Phospho-D-gluconate + NADP <-> NADPH + CO2 + D-Ribulose5-phosphate in the cytosol. Phosphogluconate Dehydrogenase (Decarboxylating) (EC 1.1.1.351, 1.1.1.44), encoded by mkr:MKOR_00050 or snu:SPNA45_01674 or sau:SA1342.
- D-Ribulose5-phosphate <-> D-Xylulose5-phosphate in the cytosol. Erythrose-4-Phosphate Epimerase (EC 5.1.3.1), encoded by sau:SA1065.
- D-Xylulose5-phosphate + alpha-D-Ribose 5-phosphate <-> Sedoheptulose7-phosphate + Glyceraldehyde3-phosphate in the cytosol. Transketolase (EC 2.2.1.1), encoded by suj:SAA6159_01209 or apv:Apar_0129.
- D-Xylulose5-phosphate + D-Erythrose4-phosphate <-> 6-O-phosphonato-beta-D-fructofuranose + Glyceraldehyde3-phosphate in the cytosol. D-Fructose 6-phosphate:D-glyceraldehyde-3-phosphate glycolaldehyde transferase (EC 2.2.1.1), encoded by suj:SAA6159_01209 or apv:Apar_0129.
- Glyceraldehyde3-phosphate + Sedoheptulose7-phosphate <-> D-fructose-6-phosphate + D-Erythrose4-phosphate in the cytosol. Transaldolase (EC 2.2.1.2), encoded by sah:SaurJH1_1868.
- deoxyribose-5-phosphate <-> Acetaldehyde + Glyceraldehyde3-phosphate in the cytosol. 2-Deoxy-D-Ribose-5-Phosphate Acetaldehyde-Lyase (D-Glyceraldehyde-3-Phosphate-Forming) (EC 4.1.2.4), encoded by saun:SAKOR_02105 or sau:SA0133.
- D-arabino-6-Phospho-hex-3-ulose <-> 6-O-phosphonato-beta-D-fructofuranose in the cytosol. D-Arabino-Hex-3-Ulose-6-Phosphate Isomerase (EC 5.3.1.27), encoded by sau:SA0529.
- Formaldehyde + D-Ribulose5-phosphate <-> D-arabino-6-Phospho-hex-3-ulose in the cytosol. D-Arabino-Hex-3-Ulose-6-Phosphate Formaldehyde-Lyase (D-Ribulose-5-Phosphate-Forming) (EC 4.1.2.43), encoded by sau:SA0528.
- ATP + ribose-5-phosphate <-> AMP + H+ + PRPP in the cytosol. 5-phosphoribose pyrophosphorylase (EC 2.7.6.1), encoded by sau:SA0458.
- Ribose 1-phosphate <-> alpha-D-Ribose 5-phosphate in the cytosol. Phosphoglucomutase (EC 5.4.2.2, 5.4.2.7), encoded by sau:SA0134 or salx:SALLE_v1c03860 or sac:SACOL2501.
- deoxyribose-1-phosphate <-> deoxyribose-5-phosphate in the cytosol. 2-Deoxy-D-ribose 1-phosphate 1,5-phosphomutase (EC 5.4.2.7), encoded by sau:SA0134.
- deoxyribose-5-phosphate + ADP + H+ <-> Thyminose + ATP in the cytosol. Deoxyribokinase (EC 2.7.1.15), encoded by mbj:KQ51_01759 or sau:SA0258.
- NADP + beta-D-Glucose 6-phosphate <-> 6-phospho-D-glucono-1-5-lactone + NADPH + H+ in the cytosol. 6-phosphoglucose dehydrogenase (EC 1.1.1.49), encoded by sau:SA1336.
- H2O + 6-phospho-D-glucono-1-5-lactone <-> H+ + 6-Phospho-D-gluconate in the cytosol. 6-Phosphogluconolactonase (EC 3.1.1.31), encoded by sam:MW1862.
- GLCN + ATP <-> ADP + H+ + 6-Phospho-D-gluconate in the cytosol. Gluconokinase (EC 2.7.1.12), encoded by suf:SARLGA251_22790.
- NADP + beta-D-Glucose <-> Gluconolactone + NADPH + H+ in the cytosol. beta-D-Glucose:NADP+ 1-oxoreductase (EC 1.1.1.119, 1.1.1.47), encoded by fpsz:AMR72_17290.
- NAD + beta-D-Glucose <-> NADH + H+ + Gluconolactone in the cytosol. beta-D-Glucose:NAD+ 1-oxoreductase (EC 1.1.1.118, 1.1.1.47), encoded by fpsz:AMR72_17290.
- H2O + Gluconolactone <-> GLCN + H+ in the cytosol. D-Glucono-1,5-lactone lactonohydrolase (EC 3.1.1.17), encoded by lyg:C1N55_02070.

Genes: sau:SA2220, caer:CSV91_07250, sam:MW0704, mbj:KQ51_01759, sau:SA0258, suj:SAA6159_01209, apv:Apar_0129, mkr:MKOR_00050, snu:SPNA45_01674, sau:SA1342, suf:SARLGA251_22790, sau:SA1065, sau:SA0134, salx:SALLE_v1c03860, sac:SACOL2501, sah:SaurJH1_1868, saun:SAKOR_02105, sau:SA0133, sar:SAR2422, tmt:Tmath_0186, pcay:FRD00_24375, sau:SA1336, fpsz:AMR72_17290, sam:MW1862, sau:SA0528, sau:SA0529, sau:SA0458, lyg:C1N55_02070